SRR9206197.asm1 (Gibbons-Lab/2021_microbiome_course_data): NAD Metabolism
Organism: an organism or community that the file does not name
5 reactions and 3 genes.
The model file names no subsystems; reactions are grouped by the subsystem or pathway that their identifiers have in BiGG, VMH, KEGG or MetaCyc, so a group may be only a fragment of its pathway.

1. Nicotinate-mononucleotide adenylyltransferase (NADS2), EC 6.3.5.1
   ATP + Deamino-NAD+ + L-Glutamine + H2O => AMP + L-Glutamate + H+ + NAD+ + Diphosphate  (cytosol)
   Genes: k141_78_59

2. Nicotinamide ribonucleotide phosphohydrolase (NMNHYD), EC 3.1.3.-, 3.1.3.5
   H2O + NMN => Phosphate + N Ribosylnicotinamide  (cytosol)
   Genes: k141_108_111

3. Purine nucleoside phosphorylase (PNP), EC 2.4.2.1
   Phosphate + N Ribosylnicotinamide <=> H+ + Nicotinamide + Alpha-D-Ribose 1-phosphate  (cytosol)
   Genes: k141_69_10

4. Nucleotide phosphatase (NP1), EC 2.4.2.1
   H+ + Nicotinate + Alpha-D-Ribose 1-phosphate => Nicotinate D-ribonucleoside + Phosphate  (cytosol)
   Genes: k141_69_10

5. 5'-nucleotidase (NT5C), EC 3.1.3.-, 3.1.3.5
   H2O + Nicotinate D-ribonucleotide => Nicotinate D-ribonucleoside + Phosphate  (cytosol)
   Genes: k141_108_111

Genes: k141_78_59, k141_108_111, k141_69_10